Gut microbiome atlas model msp_0178: Vitamin B6 metabolism
Organism: Ruminococcus sp. A254.MGS-254 & CAG:254 (metagenomic species pangenome msp_0178)
5 reactions.
The model file names no subsystems; reactions are grouped by the subsystem or pathway that their identifiers have in BiGG, VMH, KEGG or MetaCyc, so a group may be only a fragment of its pathway.

1. ATP:pyridoxal 5'-phosphotransferase (rxn00124), EC 2.7.1.35
   ATP + Pyridoxal → ADP + Pyridoxal phosphate  (cytosol)

2. ATP:pyridoxal 5'-phosphotransferase (rxn01396), EC 2.7.1.35
   ATP + Pyridoxol → ADP + Pyridoxine phosphate  (cytosol)

3. ATP:pyridoxal 5'-phosphotransferase (rxn01807), EC 2.7.1.35
   ATP + PM → ADP + Pyridoxamine phosphate  (cytosol)

4. O-Phospho-4-hydroxy-L-threonine:2-oxoglutarate aminotransferase (rxn03445), EC 2.6.1.52
   2-Oxoglutarate + 4-(Phosphonooxy)-threonine ⇌ L-Glutamate + 2-Oxo-3-hydroxy-4-phosphobutanoate  (cytosol)

5. O-Phospho-4-hydroxy-L-threonine phospho-lyase (adding water) (rxn03446), EC 4.2.3.1
   H2O + 4-(Phosphonooxy)-threonine → Phosphate + H+ + 4-Hydroxy-L-threonine  (cytosol)